One subsystem of YK0001 (franciscozorrilla/melanie_screen_GEMs), a genome-scale metabolic model of an organism or community that the file does not name: 114 reactions and 37 genes.
The model file names no subsystems; reactions are grouped by the subsystem or pathway that their identifiers have in BiGG, VMH, KEGG or MetaCyc, so a group may be only a fragment of its pathway.

1. 3-oxoacyl-[acyl-carrier-protein] reductase (n-C4:0), EC 1.1.1.100
   Acetoacetyl-ACP + H+ + NADPH <-> (3R)-3-Hydroxyacyl-[acyl-carrier protein] + NADP+  (cytosol)
   Genes: NZ_CP059048_1_103 or NZ_CP059048_1_1808 or NZ_CP059048_1_696 or NZ_CP059048_1_715

2. 3-hydroxyacyl-[acyl-carrier-protein] dehydratase (n-C4:0), EC 4.2.1.58
   (3R)-3-Hydroxyacyl-[acyl-carrier protein] -> But-2-enoyl-[acyl-carrier protein] + H2O  (cytosol)
   Genes: NZ_CP059048_1_444

3. Enoyl-[acyl-carrier-protein] reductase (NADH) (n-C4:0), EC 2.3.1.-
   But-2-enoyl-[acyl-carrier protein] + H+ + NADH -> Butyryl-ACP (n-C4:0ACP) + NAD+  (cytosol)
   Genes: NZ_CP059048_1_1809 or NZ_CP059048_1_445

4. 3-oxoacyl-[acyl-carrier-protein] synthase (n-C6:0), EC 2.3.1.86
   Butyryl-ACP (n-C4:0ACP) + H+ + Malonyl-[acyl-carrier protein] -> 3-Oxohexanoyl-[acyl-carrier protein] + Acyl carrier protein + CO2  (cytosol)
   Genes: NZ_CP059048_1_697

5. 3-oxoacyl-[acyl-carrier-protein] reductase (n-C6:0), EC 2.3.1.86
   3-Oxohexanoyl-[acyl-carrier protein] + H+ + NADPH <-> (R)-3-Hydroxyhexanoyl-[acyl-carrier protein] + NADP+  (cytosol)
   Genes: NZ_CP059048_1_103 or NZ_CP059048_1_1808 or NZ_CP059048_1_696 or NZ_CP059048_1_715

6. 3-hydroxyacyl-[acyl-carrier-protein] dehydratase (n-C6:0), EC 4.2.1.59
   (R)-3-Hydroxyhexanoyl-[acyl-carrier protein] -> H2O + Trans-Hex-2-enoyl-[acyl-carrier protein]  (cytosol)
   Genes: NZ_CP059048_1_444

7. Enoyl-[acyl-carrier-protein] reductase (NADH) (n-C6:0), EC 2.3.1.-
   H+ + NADH + Trans-Hex-2-enoyl-[acyl-carrier protein] -> Hexanoyl-ACP (n-C6:0ACP) + NAD+  (cytosol)
   Genes: NZ_CP059048_1_1809 or NZ_CP059048_1_445

8. 3-oxoacyl-[acyl-carrier-protein] synthase (n-C8:0), EC 2.3.1.86
   H+ + Hexanoyl-ACP (n-C6:0ACP) + Malonyl-[acyl-carrier protein] -> 3-Oxooctanoyl-[acyl-carrier protein] + Acyl carrier protein + CO2  (cytosol)
   Genes: NZ_CP059048_1_697

9. 3-oxoacyl-[acyl-carrier-protein] reductase (n-C8:0), EC 2.3.1.86
   3-Oxooctanoyl-[acyl-carrier protein] + H+ + NADPH <-> (R)-3-Hydroxyoctanoyl-[acyl-carrier protein] + NADP+  (cytosol)
   Genes: NZ_CP059048_1_103 or NZ_CP059048_1_1808 or NZ_CP059048_1_696 or NZ_CP059048_1_715

10. 3-hydroxyacyl-[acyl-carrier-protein] dehydratase (n-C8:0), EC 4.2.1.59
   (R)-3-Hydroxyoctanoyl-[acyl-carrier protein] -> H2O + Trans-Oct-2-enoyl-[acyl-carrier protein]  (cytosol)
   Genes: NZ_CP059048_1_444

11. Enoyl-[acyl-carrier-protein] reductase (NADH) (n-C8:0), EC 2.3.1.-
   H+ + NADH + Trans-Oct-2-enoyl-[acyl-carrier protein] -> NAD+ + Octanoyl-ACP (n-C8:0ACP)  (cytosol)
   Genes: NZ_CP059048_1_1809 or NZ_CP059048_1_445

12. 3-oxoacyl-[acyl-carrier-protein] synthase (n-C10:0), EC 2.3.1.86
   H+ + Malonyl-[acyl-carrier protein] + Octanoyl-ACP (n-C8:0ACP) -> 3-Oxodecanoyl-[acyl-carrier protein] + Acyl carrier protein + CO2  (cytosol)
   Genes: NZ_CP059048_1_697

13. 3-oxoacyl-[acyl-carrier-protein] reductase (n-C10:0), EC 2.3.1.86
   3-Oxodecanoyl-[acyl-carrier protein] + H+ + NADPH <-> (R)-3-Hydroxydecanoyl-[acyl-carrier protein] + NADP+  (cytosol)
   Genes: NZ_CP059048_1_103 or NZ_CP059048_1_1808 or NZ_CP059048_1_696 or NZ_CP059048_1_715

14. 3-hydroxyacyl-[acyl-carrier-protein] dehydratase (n-C10:0), EC 4.2.1.59
   (R)-3-Hydroxydecanoyl-[acyl-carrier protein] -> H2O + Trans-Dec-2-enoyl-[acyl-carrier protein]  (cytosol)
   Genes: NZ_CP059048_1_444

15. Enoyl-[acyl-carrier-protein] reductase (NADH) (n-C10:0), EC 2.3.1.-
   H+ + NADH + Trans-Dec-2-enoyl-[acyl-carrier protein] -> Decanoyl-ACP (n-C10:0ACP) + NAD+  (cytosol)
   Genes: NZ_CP059048_1_1809 or NZ_CP059048_1_445

16. 3-oxoacyl-[acyl-carrier-protein] synthase (n-C12:0), EC 2.3.1.86
   Decanoyl-ACP (n-C10:0ACP) + H+ + Malonyl-[acyl-carrier protein] -> 3-Oxododecanoyl-[acyl-carrier protein] + Acyl carrier protein + CO2  (cytosol)
   Genes: NZ_CP059048_1_697

17. 3-oxoacyl-[acyl-carrier-protein] reductase (n-C12:0), EC 2.3.1.86
   3-Oxododecanoyl-[acyl-carrier protein] + H+ + NADPH <-> (R)-3-Hydroxydodecanoyl-[acyl-carrier protein] + NADP+  (cytosol)
   Genes: NZ_CP059048_1_103 or NZ_CP059048_1_1808 or NZ_CP059048_1_696 or NZ_CP059048_1_715

18. 3-hydroxyacyl-[acyl-carrier-protein] dehydratase (n-C12:0), EC 4.2.1.59
   (R)-3-Hydroxydodecanoyl-[acyl-carrier protein] -> H2O + Trans-Dodec-2-enoyl-[acyl-carrier protein]  (cytosol)
   Genes: NZ_CP059048_1_444

19. Enoyl-[acyl-carrier-protein] reductase (NADH) (n-C12:0), EC 2.3.1.-
   H+ + NADH + Trans-Dodec-2-enoyl-[acyl-carrier protein] -> Dodecanoyl-ACP (n-C12:0ACP) + NAD+  (cytosol)
   Genes: NZ_CP059048_1_1809 or NZ_CP059048_1_445

20. 3-oxoacyl-[acyl-carrier-protein] synthase (n-C14:0), EC 2.3.1.86
   Dodecanoyl-ACP (n-C12:0ACP) + H+ + Malonyl-[acyl-carrier protein] -> 3-Oxotetradecanoyl-[acyl-carrier protein] + Acyl carrier protein + CO2  (cytosol)
   Genes: NZ_CP059048_1_697

21. 3-oxoacyl-[acyl-carrier-protein] reductase (n-C14:0), EC 2.3.1.86
   3-Oxotetradecanoyl-[acyl-carrier protein] + H+ + NADPH <-> (R)-3-Hydroxytetradecanoyl-[acyl-carrier protein] + NADP+  (cytosol)
   Genes: NZ_CP059048_1_103 or NZ_CP059048_1_1808 or NZ_CP059048_1_696 or NZ_CP059048_1_715

22. 3-hydroxyacyl-[acyl-carrier-protein] dehydratase (n-C14:0), EC 4.2.1.59
   (R)-3-Hydroxytetradecanoyl-[acyl-carrier protein] -> H2O + Trans-Tetradec-2-enoyl-[acyl-carrier protein]  (cytosol)
   Genes: NZ_CP059048_1_444

23. Enoyl-[acyl-carrier-protein] reductase (NADH) (n-C14:0), EC 2.3.1.-
   H+ + NADH + Trans-Tetradec-2-enoyl-[acyl-carrier protein] -> Myristoyl-ACP (n-C14:0ACP) + NAD+  (cytosol)
   Genes: NZ_CP059048_1_1809 or NZ_CP059048_1_445

24. 3-oxoacyl-[acyl-carrier-protein] synthase (n-C16:0), EC 2.3.1.86
   H+ + Malonyl-[acyl-carrier protein] + Myristoyl-ACP (n-C14:0ACP) -> 3-Oxohexadecanoyl-[acyl-carrier protein] + Acyl carrier protein + CO2  (cytosol)
   Genes: NZ_CP059048_1_697

25. 3-oxoacyl-[acyl-carrier-protein] reductase (n-C16:0), EC 2.3.1.86
   3-Oxohexadecanoyl-[acyl-carrier protein] + H+ + NADPH <-> R-3-hydroxypalmitoyl-[acyl-carrier protein] + NADP+  (cytosol)
   Genes: NZ_CP059048_1_103 or NZ_CP059048_1_1808 or NZ_CP059048_1_696 or NZ_CP059048_1_715

26. 3-hydroxyacyl-[acyl-carrier-protein] dehydratase (n-C16:0), EC 4.2.1.59
   R-3-hydroxypalmitoyl-[acyl-carrier protein] -> H2O + Trans-Hexadec-2-enoyl-[acyl-carrier protein]  (cytosol)
   Genes: NZ_CP059048_1_444

27. Enoyl-[acyl-carrier-protein] reductase (NADH) (n-C16:0), EC 1.3.1.9
   H+ + NADH + Trans-Hexadec-2-enoyl-[acyl-carrier protein] -> NAD+ + Palmitoyl-ACP (n-C16:0ACP)  (cytosol)
   Genes: NZ_CP059048_1_1809 or NZ_CP059048_1_445

28. 3-oxoacyl-[acyl-carrier-protein] synthase (n-C18:0), EC 2.3.1.41
   H+ + Malonyl-[acyl-carrier protein] + Palmitoyl-ACP (n-C16:0ACP) -> 3-Oxooctadecanoyl-[acyl-carrier protein] + Acyl carrier protein + CO2  (cytosol)
   Genes: NZ_CP059048_1_697

29. 3-oxoacyl-[acyl-carrier-protein] reductase (n-C18:0), EC 1.1.1.100
   3-Oxooctadecanoyl-[acyl-carrier protein] + H+ + NADPH <-> (R)-3-Hydroxyoctadecanoyl-[acyl-carrier protein] + NADP+  (cytosol)
   Genes: NZ_CP059048_1_103 or NZ_CP059048_1_1808 or NZ_CP059048_1_696 or NZ_CP059048_1_715

30. 3-hydroxyacyl-[acyl-carrier-protein] dehydratase (n-C18:0), EC 4.2.1.61
   (R)-3-Hydroxyoctadecanoyl-[acyl-carrier protein] -> H2O + Trans-octadec-2-enoyl-[acyl-carrier protein]  (cytosol)
   Genes: NZ_CP059048_1_444

31. Enoyl-[acyl-carrier-protein] reductase (NADH) (n-C18:0), EC 1.3.1.9
   H+ + NADH + Trans-octadec-2-enoyl-[acyl-carrier protein] -> NAD+ + Octadecanoyl-ACP (n-C18:0ACP)  (cytosol)
   Genes: NZ_CP059048_1_1809 or NZ_CP059048_1_445

32. Enoyl-[acyl-carrier-protein] reductase (NADPH) (n-C18:0), EC 1.3.1.10
   H+ + NADPH + Trans-octadec-2-enoyl-[acyl-carrier protein] -> NADP+ + Octadecanoyl-ACP (n-C18:0ACP)  (cytosol)
   Genes: NZ_CP059048_1_445

33. Acyl-[acyl-carrier-protein] synthetase (n-C14:0), EC 6.2.1.20
   Acyl carrier protein + ATP + Tetradecanoate (n-C14:0) -> AMP + Myristoyl-ACP (n-C14:0ACP) + Diphosphate  (cytosol)

34. Acyl-[acyl-carrier-protein] synthetase  (n-C14:1), EC 6.2.1.20
   Acyl carrier protein + ATP + Tetradecenoate (n-C14:1) -> AMP + Diphosphate + Cis-tetradec-7-enoyl-[acyl-carrier protein] (n-C14:1)  (cytosol)

35. 3-oxoacyl-[acyl-carrier-protein] synthase (n-C16:1), EC 2.3.1.41
   H+ + Malonyl-[acyl-carrier protein] + Cis-tetradec-7-enoyl-[acyl-carrier protein] (n-C14:1) -> 3-oxo-cis-palm-9-eoyl-[acyl-carrier protein] + Acyl carrier protein + CO2  (cytosol)
   Genes: NZ_CP059048_1_697

36. 3-oxoacyl-[acyl-carrier-protein] reductase (n-C16:1), EC 1.1.1.100
   3-oxo-cis-palm-9-eoyl-[acyl-carrier protein] + H+ + NADPH -> (R)-3-hydroxy-cis-palm-9-eoyl-[acyl-carrier protein] + NADP+  (cytosol)
   Genes: NZ_CP059048_1_103 or NZ_CP059048_1_1808 or NZ_CP059048_1_696 or NZ_CP059048_1_715

37. 3-hydroxyacyl-[acyl-carrier-protein] dehydratase (n-C16:1), EC 4.2.1.61
   (R)-3-hydroxy-cis-palm-9-eoyl-[acyl-carrier protein] -> H2O + Trans-3-cis-9-palmitoleoyl-[acyl-carrier protein]  (cytosol)
   Genes: NZ_CP059048_1_444

38. Enoyl-[acyl-carrier-protein] reductase (NADH) (n-C16:1), EC 1.3.1.9
   H+ + NADH + Trans-3-cis-9-palmitoleoyl-[acyl-carrier protein] -> Cis-hexadec-9-enoyl-[acyl-carrier protein] (n-C16:1) + NAD+  (cytosol)
   Genes: NZ_CP059048_1_1809 or NZ_CP059048_1_445

39. 3-oxoacyl-[acyl-carrier-protein] synthase (n-C18:1), EC 2.3.1.179
   H+ + Cis-hexadec-9-enoyl-[acyl-carrier protein] (n-C16:1) + Malonyl-[acyl-carrier protein] -> 3-oxo-cis-vacc-11-enoyl-[acyl-carrier protein] + Acyl carrier protein + CO2  (cytosol)
   Genes: NZ_CP059048_1_697

40. 3-oxoacyl-[acyl-carrier-protein] reductase (n-C18:1), EC 1.1.1.100
   3-oxo-cis-vacc-11-enoyl-[acyl-carrier protein] + H+ + NADPH -> (R)-3-hydroxy-cis-vacc-11-enoyl-[acyl-carrier protein] + NADP+  (cytosol)
   Genes: NZ_CP059048_1_103 or NZ_CP059048_1_1808 or NZ_CP059048_1_696 or NZ_CP059048_1_715

41. 3-hydroxyacyl-[acyl-carrier-protein] dehydratase (n-C18:1), EC 4.2.1.61
   (R)-3-hydroxy-cis-vacc-11-enoyl-[acyl-carrier protein] -> H2O + Trans-3-cis-11-vacceoyl-[acyl-carrier protein]  (cytosol)
   Genes: NZ_CP059048_1_444

42. Enoyl-[acyl-carrier-protein] reductase (NADH) (n-C18:1), EC 1.3.1.9
   H+ + NADH + Trans-3-cis-11-vacceoyl-[acyl-carrier protein] -> NAD+ + Cis-octadec-11-enoyl-[acyl-carrier protein] (n-C18:1)  (cytosol)
   Genes: NZ_CP059048_1_1809 or NZ_CP059048_1_445

43. Enoyl-[acyl-carrier-protein] reductase (NADPH) (n-C18:1), EC 1.3.1.10
   H+ + NADPH + Trans-3-cis-11-vacceoyl-[acyl-carrier protein] -> NADP+ + Cis-octadec-11-enoyl-[acyl-carrier protein] (n-C18:1)  (cytosol)
   Genes: NZ_CP059048_1_445

44. Acyl-[acyl-carrier-protein] synthetase  (n-C16:0), EC 6.2.1.20
   Acyl carrier protein + ATP + Hexadecanoate (n-C16:0) -> AMP + Palmitoyl-ACP (n-C16:0ACP) + Diphosphate  (cytosol)

45. Acyl-[acyl-carrier-protein] synthetase  (n-C18:0), EC 6.2.1.20
   Acyl carrier protein + ATP + Octadecanoate (n-C18:0) -> AMP + Octadecanoyl-ACP (n-C18:0ACP) + Diphosphate  (cytosol)

46. Acyl-[acyl-carrier-protein] synthetase  (n-C12:0), EC 6.2.1.
   Acyl carrier protein + ATP + Dodecanoate (n-C12:0) -> AMP + Dodecanoyl-ACP (n-C12:0ACP) + Diphosphate  (cytosol)

47. Enoyl-[acyl-carrier-protein] reductase (NADPH) (n-C16:1), EC 1.3.1.10
   H+ + NADPH + Trans-3-cis-9-palmitoleoyl-[acyl-carrier protein] -> Cis-hexadec-9-enoyl-[acyl-carrier protein] (n-C16:1) + NADP+  (cytosol)
   Genes: NZ_CP059048_1_445

48. Enoyl-[acyl-carrier-protein] reductase (NADPH) (n-C16:0), EC 1.3.1.10
   H+ + NADPH + Trans-Hexadec-2-enoyl-[acyl-carrier protein] -> NADP+ + Palmitoyl-ACP (n-C16:0ACP)  (cytosol)
   Genes: NZ_CP059048_1_445

49. Enoyl-[acyl-carrier-protein] reductase (NADPH) (n-C14:0), EC 2.3.1.86
   H+ + NADPH + Trans-Tetradec-2-enoyl-[acyl-carrier protein] -> Myristoyl-ACP (n-C14:0ACP) + NADP+  (cytosol)
   Genes: NZ_CP059048_1_445

50. Enoyl-[acyl-carrier-protein] reductase (NADPH) (n-C12:0), EC 2.3.1.86
   H+ + NADPH + Trans-Dodec-2-enoyl-[acyl-carrier protein] -> Dodecanoyl-ACP (n-C12:0ACP) + NADP+  (cytosol)
   Genes: NZ_CP059048_1_445

51. Enoyl-[acyl-carrier-protein] reductase (NADPH) (n-C10:0), EC 2.3.1.86
   H+ + NADPH + Trans-Dec-2-enoyl-[acyl-carrier protein] -> Decanoyl-ACP (n-C10:0ACP) + NADP+  (cytosol)
   Genes: NZ_CP059048_1_445

52. Trans-2-decenoyl-ACP isomerase
   Trans-Dec-2-enoyl-[acyl-carrier protein] <-> Cis-dec-3-enoyl-[acyl-carrier protein] (n-C10:1)  (cytosol)

53. 3-oxoacyl-[acyl-carrier-protein] synthase (n-C12:1), EC 2.3.1.41
   Cis-dec-3-enoyl-[acyl-carrier protein] (n-C10:1) + H+ + Malonyl-[acyl-carrier protein] -> 3-oxo-cis-dodec-5-enoyl-[acyl-carrier protein] + Acyl carrier protein + CO2  (cytosol)
   Genes: NZ_CP059048_1_697

54. 3-oxoacyl-[acyl-carrier-protein] reductase (n-C12:1), EC 1.1.1.100
   3-oxo-cis-dodec-5-enoyl-[acyl-carrier protein] + H+ + NADPH -> (R)-3-hydroxy-cis-dodec-5-enoyl-[acyl-carrier protein] + NADP+  (cytosol)
   Genes: NZ_CP059048_1_103 or NZ_CP059048_1_1808 or NZ_CP059048_1_696 or NZ_CP059048_1_715

55. 3-hydroxyacyl-[acyl-carrier-protein] dehydratase (n-C12:1), EC 4.2.1.61
   (R)-3-hydroxy-cis-dodec-5-enoyl-[acyl-carrier protein] -> H2O + Trans-3-cis-5-dodecenoyl-[acyl-carrier protein]  (cytosol)
   Genes: NZ_CP059048_1_444

56. Enoyl-[acyl-carrier-protein] reductase (NADH) (n-C12:1), EC 1.3.1.9
   H+ + NADH + Trans-3-cis-5-dodecenoyl-[acyl-carrier protein] -> Cis-dodec-5-enoyl-[acyl-carrier protein] (n-C12:1) + NAD+  (cytosol)
   Genes: NZ_CP059048_1_1809 or NZ_CP059048_1_445

57. 3-oxoacyl-[acyl-carrier-protein] synthase (n-C14:1), EC 2.3.1.41
   Cis-dodec-5-enoyl-[acyl-carrier protein] (n-C12:1) + H+ + Malonyl-[acyl-carrier protein] -> 3-oxo-cis-myristol-7-eoyl-[acyl-carrier protein] + Acyl carrier protein + CO2  (cytosol)
   Genes: NZ_CP059048_1_697

58. 3-oxoacyl-[acyl-carrier-protein] reductase (n-C14:1), EC 1.1.1.100
   3-oxo-cis-myristol-7-eoyl-[acyl-carrier protein] + H+ + NADPH -> (R)-3-hydroxy-cis-myristol-7-eoyl-[acyl-carrier protein] + NADP+  (cytosol)
   Genes: NZ_CP059048_1_103 or NZ_CP059048_1_1808 or NZ_CP059048_1_696 or NZ_CP059048_1_715

59. 3-hydroxyacyl-[acyl-carrier-protein] dehydratase (n-C14:1), EC 4.2.1.61
   (R)-3-hydroxy-cis-myristol-7-eoyl-[acyl-carrier protein] -> H2O + Trans-3-cis-7-myristoleoyl-[acyl-carrier protein]  (cytosol)
   Genes: NZ_CP059048_1_444

60. Enoyl-[acyl-carrier-protein] reductase (NADH) (n-C14:1), EC 1.3.1.9
   H+ + NADH + Trans-3-cis-7-myristoleoyl-[acyl-carrier protein] -> NAD+ + Cis-tetradec-7-enoyl-[acyl-carrier protein] (n-C14:1)  (cytosol)
   Genes: NZ_CP059048_1_1809 or NZ_CP059048_1_445

61. Enoyl-[acyl-carrier-protein] reductase (NADPH) (n-C14:1), EC 1.3.1.10
   H+ + NADPH + Trans-3-cis-7-myristoleoyl-[acyl-carrier protein] -> NADP+ + Cis-tetradec-7-enoyl-[acyl-carrier protein] (n-C14:1)  (cytosol)
   Genes: NZ_CP059048_1_445

62. Enoyl-[acyl-carrier-protein] reductase (NADPH) (n-C12:1), EC 1.3.1.10
   H+ + NADPH + Trans-3-cis-5-dodecenoyl-[acyl-carrier protein] -> Cis-dodec-5-enoyl-[acyl-carrier protein] (n-C12:1) + NADP+  (cytosol)
   Genes: NZ_CP059048_1_445

63. Fatty-acyl-ACP hydrolase, EC 3.1.2.21
   H2O + Octanoyl-ACP (n-C8:0ACP) -> Acyl carrier protein + H+ + Octanoate (n-C8:0)  (cytosol)

64. Enoyl-[acyl-carrier-protein] reductase (NADPH) (n-C8:0), EC 2.3.1.86
   H+ + NADPH + Trans-Oct-2-enoyl-[acyl-carrier protein] -> NADP+ + Octanoyl-ACP (n-C8:0ACP)  (cytosol)
   Genes: NZ_CP059048_1_445

65. Enoyl-[acyl-carrier-protein] reductase (NADPH) (n-C6:0), EC 2.3.1.86
   H+ + NADPH + Trans-Hex-2-enoyl-[acyl-carrier protein] -> Hexanoyl-ACP (n-C6:0ACP) + NADP+  (cytosol)
   Genes: NZ_CP059048_1_445

66. Enoyl-[acyl-carrier-protein] reductase (NADPH) (n-C4:0), EC 2.3.1.86
   But-2-enoyl-[acyl-carrier protein] + H+ + NADPH -> Butyryl-ACP (n-C4:0ACP) + NADP+  (cytosol)
   Genes: NZ_CP059048_1_445

67. D-alanine-D-alanine ligase (reversible), EC 6.3.2.4
   2 D-Alanine + ATP <-> ADP + D-Alanyl-D-alanine + H+ + Phosphate  (cytosol)
   Genes: NZ_CP059048_1_299

68. UDP-N-acetylmuramoyl-L-alanyl-D-glutamyl-meso-2,6-diaminopimeloyl-D-alanyl-D-alanine synthetase, EC 6.3.2.10
   D-Alanyl-D-alanine + ATP + UDP-N-acetylmuramoyl-L-alanyl-D-gamma-glutamyl-meso-2,6-diaminopimelate -> ADP + H+ + Phosphate + UDP-N-acetylmuramoyl-L-alanyl-D-glutamyl-meso-2,6-diaminopimeloyl-D-alanyl-D-alanine  (cytosol)
   Genes: NZ_CP059048_1_300

69. Phospho-N-acetylmuramoyl-pentapeptide-transferase (meso-2,6-diaminopimelate), EC 2.7.8.13
   Undecaprenyl phosphate + UDP-N-acetylmuramoyl-L-alanyl-D-glutamyl-meso-2,6-diaminopimeloyl-D-alanyl-D-alanine -> Undecaprenyl-diphospho-N-acetylmuramoyl-L-alanyl-D-glutamyl-meso-2,6-diaminopimeloyl-D-alanyl-D-alanine + UMP  (cytosol)
   Genes: NZ_CP059048_1_806

70. UDP-N-acetylglucosamine-N-acetylmuramyl-(pentapeptide)pyrophosphoryl-undecaprenol N-acetylglucosamine transferase, EC 2.4.1.227
   UDP-N-acetyl-D-glucosamine + Undecaprenyl-diphospho-N-acetylmuramoyl-L-alanyl-D-glutamyl-meso-2,6-diaminopimeloyl-D-alanyl-D-alanine -> H+ + Undecaprenyl-diphospho-N-acetylmuramoyl-(N-acetylglucosamine)-L-ala-D-glu-meso-2,6-diaminopimeloyl-D-ala-D-ala + UDP  (cytosol)
   Genes: NZ_CP059048_1_1529

71. PBP substrate translocator
   Undecaprenyl-diphospho-N-acetylmuramoyl-(N-acetylglucosamine)-L-ala-D-glu-meso-2,6-diaminopimeloyl-D-ala-D-ala [cytosol] <-> Undecaprenyl-diphospho-N-acetylmuramoyl-(N-acetylglucosamine)-L-ala-D-glu-meso-2,6-diaminopimeloyl-D-ala-D-ala [extracellular space]

72. Murein polymerizing transglycosylase 2 (three linked units)
   Two linked disacharide pentapeptide murein units (uncrosslinked, middle of chain) + Undecaprenyl-diphospho-N-acetylmuramoyl-(N-acetylglucosamine)-L-ala-D-glu-meso-2,6-diaminopimeloyl-D-ala-D-ala -> H+ + Three linked disacharide pentapeptide murein units (uncrosslinked, middle of chain) + Undecaprenyl diphosphate  (extracellular space)
   Genes: NZ_CP059048_1_2150

73. Murein crosslinking transpeptidase 1A:(A2pm->D-ala) (periplasm)
   Three linked disacharide pentapeptide murein units (uncrosslinked, middle of chain) -> 2 D-Alanine + Three disacharide linked murein units (pentapeptide crosslinked tetrapeptide (A2pm->D-ala) tetrapeptide corsslinked tetrapeptide (A2pm->D-ala)) (middle of chain)  (extracellular space)
   Genes: NZ_CP059048_1_2150

74. Murein D,D-carboxypeptidase (murein5px4px4p) (periplasm), EC 3.4.16.4
   H2O + Three disacharide linked murein units (pentapeptide crosslinked tetrapeptide (A2pm->D-ala) tetrapeptide corsslinked tetrapeptide (A2pm->D-ala)) (middle of chain) -> D-Alanine + Three disacharide linked murein units (tetrapeptide crosslinked tetrapeptide (A2pm->D-ala) & tetrapeptide corsslinked tetrapeptide (A2pm->D-ala)) (middle of chain)  (extracellular space)
   Genes: NZ_CP059048_1_2297

75. Undecaprenyl-diphosphatase (periplasm)
   H2O + Undecaprenyl diphosphate -> H+ + Phosphate + Undecaprenyl phosphate  (extracellular space)
   Genes: NZ_CP059048_1_2229

76. Murein polymerizing transglycosylase
   2 Undecaprenyl-diphospho-N-acetylmuramoyl-(N-acetylglucosamine)-L-ala-D-glu-meso-2,6-diaminopimeloyl-D-ala-D-ala -> 2 H+ + Two linked disacharide pentapeptide murein units (uncrosslinked, middle of chain) + 2 Undecaprenyl diphosphate  (extracellular space)
   Genes: NZ_CP059048_1_2150

77. Murein crosslinking transpeptidase 1A:(A2pm->D-ala) (periplasm)
   Two linked disacharide pentapeptide murein units (uncrosslinked, middle of chain) -> D-Alanine + Two disacharide linked murein units, pentapeptide crosslinked tetrapeptide (A2pm->D-ala) (middle of chain)  (extracellular space)
   Genes: NZ_CP059048_1_2150

78. Murein D,D-carboxypeptidase (murein5px4p) (periplasm), EC 3.4.16.4
   H2O + Two disacharide linked murein units, pentapeptide crosslinked tetrapeptide (A2pm->D-ala) (middle of chain) -> D-Alanine + Two disacharide linked murein units, tetrapeptide corsslinked tetrapeptide (A2pm->D-ala) (middle of chain)  (extracellular space)
   Genes: NZ_CP059048_1_2297

79. Murein crosslinking transpeptidase 1B:(A2pm->A2pm) (periplasm)
   Two linked disacharide pentapeptide murein units (uncrosslinked, middle of chain) -> D-Alanyl-D-alanine + Two disacharide linked murein units, pentapeptide corsslinked tripeptide (A2pm->A2pm) (middle of chain)  (extracellular space)
   Genes: NZ_CP059048_1_2150

80. Murein D,D-carboxypeptidase (murein5p5p) (periplasm), EC 3.4.16.4
   H2O + Two linked disacharide pentapeptide murein units (uncrosslinked, middle of chain) -> D-Alanine + Two linked disacharide pentapeptide and tetrapeptide murein units (uncrosslinked, middle of chain)  (extracellular space)
   Genes: NZ_CP059048_1_2297

81. Murein D,D-carboxypeptidase (murein5p4p) (periplasm), EC 3.4.16.4
   H2O + Two linked disacharide pentapeptide and tetrapeptide murein units (uncrosslinked, middle of chain) -> D-Alanine + Two linked disacharide tetrapeptide murein units (uncrosslinked, middle of chain)  (extracellular space)
   Genes: NZ_CP059048_1_2297

82. Fatty-acid-CoA thioesterase (tetradecanoate), EC 3.1.2.2
   H2O + Tetradecanoyl-CoA (n-C14:0CoA) -> CoA + H+ + Tetradecanoate (n-C14:0)  (cytosol)

83. Fatty-acid-CoA thioesterase (hexadecanoate), EC 3.1.2.22
   H2O + Palmitoyl-CoA (n-C16:0CoA) -> CoA + H+ + Hexadecanoate (n-C16:0)  (cytosol)

84. Fatty-acid-CoA thioesterase (octadecenoate)
   H2O + Octadecenoyl-CoA (n-C18:1CoA) -> CoA + H+ + Octadecenoate (n-C18:1)  (cytosol)

85. Fatty-acid-CoA ligase (tetradecenoate transport via vectoral Co-A coupling)
   ATP [cytosol] + CoA [cytosol] + H+ [periplasm] + Tetradecenoate (n-C14:1) [periplasm] -> AMP [cytosol] + H+ [cytosol] + Diphosphate [cytosol] + Tetradecenoyl-CoA (n-C14:1CoA) [cytosol]

86. Fatty-acid-CoA thioesterase (tetradecenoate)
   H2O + Tetradecenoyl-CoA (n-C14:1CoA) -> CoA + H+ + Tetradecenoate (n-C14:1)  (cytosol)

87. Fatty-acid-CoA ligase (hexadecenoate transport via vectoral Co-A coupling)
   ATP [cytosol] + CoA [cytosol] + H+ [periplasm] + Hexadecenoate (n-C16:1) [periplasm] -> AMP [cytosol] + H+ [cytosol] + Hexadecenoyl-CoA (n-C16:1CoA) [cytosol] + Diphosphate [cytosol]

88. Fatty-acid-CoA thioesterase (hexadecenoate)
   H2O + Hexadecenoyl-CoA (n-C16:1CoA) -> CoA + H+ + Hexadecenoate (n-C16:1)  (cytosol)

89. Glucosamine-1-phosphate N-acetyltransferase, EC 2.3.1.157
   Acetyl-CoA + D-Glucosamine 1-phosphate -> N-Acetyl-D-glucosamine 1-phosphate + CoA + H+  (cytosol)
   Genes: NZ_CP059048_1_1911

90. UDP-N-acetylglucosamine diphosphorylase, EC 2.7.7.23
   N-Acetyl-D-glucosamine 1-phosphate + H+ + UTP -> Diphosphate + UDP-N-acetyl-D-glucosamine  (cytosol)
   Genes: NZ_CP059048_1_1911

91. UDP-N-acetylglucosamine 1-carboxyvinyltransferase, EC 2.5.1.7
   Phosphoenolpyruvate + UDP-N-acetyl-D-glucosamine -> Phosphate + UDP-N-acetyl-3-O-(1-carboxyvinyl)-D-glucosamine  (cytosol)
   Genes: NZ_CP059048_1_267 or NZ_CP059048_1_428

92. UDP-N-acetylenolpyruvoylglucosamine reductase, EC 1.3.1.98
   H+ + NADPH + UDP-N-acetyl-3-O-(1-carboxyvinyl)-D-glucosamine -> NADP+ + UDP-N-acetylmuramate  (cytosol)
   Genes: NZ_CP059048_1_1063

93. UDP-N-acetylmuramoyl-L-alanine synthetase, EC 6.3.2.8
   L-Alanine + ATP + UDP-N-acetylmuramate -> ADP + H+ + Phosphate + UDP-N-acetylmuramoyl-L-alanine  (cytosol)
   Genes: NZ_CP059048_1_2090

94. UDP-N-acetylmuramoyl-L-alanyl-D-glutamate synthetase, EC 6.3.2.9
   ATP + D-Glutamate + UDP-N-acetylmuramoyl-L-alanine -> ADP + H+ + Phosphate + UDP-N-acetylmuramoyl-L-alanyl-D-glutamate  (cytosol)
   Genes: NZ_CP059048_1_1530

95. UDP-N-acetylmuramoyl-L-alanyl-D-glutamyl-meso-2,6-diaminopimelate synthetase, EC 6.3.2.13
   Meso-2,6-Diaminoheptanedioate + ATP + UDP-N-acetylmuramoyl-L-alanyl-D-glutamate -> ADP + H+ + Phosphate + UDP-N-acetylmuramoyl-L-alanyl-D-gamma-glutamyl-meso-2,6-diaminopimelate  (cytosol)
   Genes: NZ_CP059048_1_1007 or NZ_CP059048_1_1828

96. Alpha-D-glucose cytidylyltransferase, EC 2.7.7.33
   CTP + D-Glucose 1-phosphate + H+ <-> Diphosphate + CDP-glucose  (cytosol)

97. CDP glucose 4 6 dehydratase, EC 4.2.1.45
   CDP-glucose -> H2O + CDP-4-dehydro-6-deoxy-D-glucose  (cytosol)

98. CDP 4 dehydro 6 deoxyglucose reductase
   H+ + NADH + CDP-4-dehydro-6-deoxy-D-glucose -> H2O + NAD+ + CDP-4-dehydro-3-6-dideoxy-D-glucose  (cytosol)

99. CDP abequose synthase
   H+ + NADH + CDP-4-dehydro-3-6-dideoxy-D-glucose -> NAD+ + CDP-abequose  (cytosol)

100. Glucose-1-phosphate thymidylyltransferase, EC 2.7.7.24
   DTTP + D-Glucose 1-phosphate + H+ -> DTDPglucose + Diphosphate  (cytosol)
   Genes: NZ_CP059048_1_151 or NZ_CP059048_1_159

101. DTDPglucose 4,6-dehydratase, EC 4.2.1.46
   DTDPglucose -> DTDP-4-dehydro-6-deoxy-D-glucose + H2O  (cytosol)
   Genes: NZ_CP059048_1_155 or NZ_CP059048_1_160

102. DTDP-4-dehydrorhamnose 3,5-epimerase, EC 5.1.3.13
   DTDP-4-dehydro-6-deoxy-D-glucose -> DTDP-4-dehydro-6-deoxy-L-mannose  (cytosol)
   Genes: NZ_CP059048_1_153

103. DTDP-4-dehydrorhamnose reductase, EC 1.1.1.133
   DTDP-4-dehydro-6-deoxy-L-mannose + H+ + NADPH -> DTDP-L-rhamnose + NADP+  (cytosol)
   Genes: NZ_CP059048_1_156

104. UTP-glucose-1-phosphate uridylyltransferase (irreversible), EC 2.7.7.9
   D-Glucose 1-phosphate + H+ + UTP -> Diphosphate + UDPglucose  (cytosol)
   Genes: NZ_CP059048_1_1338

105. UDPglucose 6-dehydrogenase, EC 1.1.1.22
   H2O + 2 NAD+ + UDPglucose -> 3 H+ + 2 NADH + UDP-D-glucuronate  (cytosol)
   Genes: NZ_CP059048_1_167

106. Glutamine-fructose-6-phosphate transaminase, EC 2.6.1.16
   D-Fructose 6-phosphate + L-Glutamine -> D-Glucosamine 6-phosphate + L-Glutamate  (cytosol)
   Genes: NZ_CP059048_1_950

107. Phosphoglucosamine mutase, EC 5.4.2.10
   D-Glucosamine 1-phosphate <-> D-Glucosamine 6-phosphate  (cytosol)
   Genes: NZ_CP059048_1_379

108. Glutamate racemase, EC 5.1.1.3
   D-Glutamate <-> L-Glutamate  (cytosol)
   Genes: NZ_CP059048_1_1263 or NZ_CP059048_1_2260

109. Mannose-1-phosphate guanylyltransferase (GDP), EC 2.7.7.22
   GDP + H+ + D-Mannose 1-phosphate -> GDP-D-mannose + Phosphate  (cytosol)

110. Murein D,D-carboxypeptidase (murein5p3p) (periplasm), EC 3.4.16.4
   H2O + Two linked disacharide pentapeptide and tripeptide murein units (uncrosslinked, middle of chain) -> D-Alanine + Two linked disacharide tetrapeptide and tripeptide murein units (uncrosslinked, middle of chain)  (extracellular space)
   Genes: NZ_CP059048_1_2297

111. Myo-inositol 1-phosphatase, EC 3.1.3.25
   H2O + 1D-myo-Inositol 1-phosphate -> Myo-Inositol + Phosphate  (cytosol)
   Genes: NZ_CP059048_1_427

112. O-antigen Acetyl-Transferase
   Acetyl-CoA + Undecaprenyl diphosphate galactose-rhamnose-mannose-abequose -> CoA + Undecaprenyl diphosphate galactose-rhamnose-mannose-abequose-acetyl  (cytosol)

113. Undecaprenyl-diphosphatase
   H2O + Undecaprenyl diphosphate -> H+ + Phosphate + Undecaprenyl phosphate  (cytosol)
   Genes: NZ_CP059048_1_2229

114. Undecaprenyl phosphate 4-amino-4-deoxy L-arabinose synthase
   Undecaprenyl phosphate + Uridine 5''-diphospho-{beta}-4-deoxy-4-amino-L-arabinose -> Undecaprenyl phosphate-4-amino-4-deoxy-L-arabinose + UDP  (cytosol)
   Genes: NZ_CP059048_1_164

Genes: NZ_CP059048_1_444, NZ_CP059048_1_103, NZ_CP059048_1_1808, NZ_CP059048_1_696, NZ_CP059048_1_715, NZ_CP059048_1_697, NZ_CP059048_1_299, NZ_CP059048_1_1809, NZ_CP059048_1_445, NZ_CP059048_1_1911, NZ_CP059048_1_151, NZ_CP059048_1_159, NZ_CP059048_1_1338, NZ_CP059048_1_950, NZ_CP059048_1_1263, NZ_CP059048_1_2260, NZ_CP059048_1_2150, NZ_CP059048_1_2297, NZ_CP059048_1_427, NZ_CP059048_1_806, NZ_CP059048_1_379, NZ_CP059048_1_153, NZ_CP059048_1_156, NZ_CP059048_1_155, NZ_CP059048_1_160, NZ_CP059048_1_1007, NZ_CP059048_1_1828, NZ_CP059048_1_267, NZ_CP059048_1_428, NZ_CP059048_1_1529, NZ_CP059048_1_1530, NZ_CP059048_1_2090, NZ_CP059048_1_1063, NZ_CP059048_1_2229, NZ_CP059048_1_167, NZ_CP059048_1_300, NZ_CP059048_1_164

Subsystem: Cell Envelope Biosynthesis